L-glutamate metabolism II (SMP0538281)

Organism: Bacteroides plebeius
Category: Metabolite Pathway / Metabolic
Propagated by homology from SMP0001900